One subsystem of test_dfba_model (Halo-GEM), a genome-scale metabolic model of an organism that the file does not name: 6 reactions and 2 genes.

reaction | equation | compartment | EC | gene rule | PMID
succinyl-CoA:acetoacetate CoA-transferase (arm) | Acetoacetate + Succinyl-CoA => pmet_RXNI-2 | cytosol | - | - | -
succinyl-CoA:acetoacetate CoA-transferase (No1) | pmet_RXNI-2 + 0.00153985 prot_TD01GL001910 => Acetoacetyl-CoA + Succinate | cytosol | 2.8.3.5 | TD01GL001910 | -
succinyl-CoA:acetoacetate CoA-transferase (reversible) (arm) | Acetoacetyl-CoA + Succinate => pmet_RXNI-2_REV | cytosol | - | - | -
succinyl-CoA:acetoacetate CoA-transferase (reversible) (No1) | pmet_RXNI-2_REV + 1.4865e-07 prot_TD01GL001910 => Acetoacetate + Succinyl-CoA | cytosol | 2.8.3.5 | TD01GL001910 | -
succinyl-CoA:acetoacetate CoA-transferase (reversible) (No2) | pmet_RXNI-2_REV + 4.10931e-08 prot_TD01GL001911 => Acetoacetate + Succinyl-CoA | cytosol | 2.8.3.5 | TD01GL001911 | -
succinyl-CoA:acetoacetate CoA-transferase (No2) | pmet_RXNI-2 + 9.25668e-05 prot_TD01GL001911 => Acetoacetyl-CoA + Succinate | cytosol | 2.8.3.5 | TD01GL001911 | -

Genes: TD01GL001910, TD01GL001911

Subsystem: ketolysis;TCA cycle VI (Helicobacter)